AGORA2 Salmonella enterica subsp enterica serovar Newport str CVM 22425: Histidine metabolism
Organism: Salmonella enterica subsp enterica serovar Newport str CVM 22425
19 reactions and 25 genes.

- ATP + 5-Phospho-alpha-D-ribose 1-diphosphate -> Diphosphate + 1-(5-Phosphoribosyl)-ATP in the cytosol. ATP phosphoribosyltransferase (EC 2.4.2.17), encoded by 796730.3.3789_1.peg. MetaNetX MNXR68424.
- H2O + 1-(5-Phosphoribosyl)-ATP -> H+ + Diphosphate + 1-(5-Phosphoribosyl)-AMP in the cytosol. phosphoribosyl-ATP pyrophosphatase (EC 3.6.1.31), encoded by 796730.3.3796_5_4.peg. MetaNetX MNXR4426.
- H2O + 1-(5-Phosphoribosyl)-AMP -> 1-(5-Phosphoribosyl)-5-[(5-phosphoribosylamino)methylideneamino]imidazole-4-carboxamide in the cytosol. phosphoribosyl-AMP cyclohydrolase (EC 3.5.4.19), encoded by 796730.3.3796_5_4.peg. MetaNetX MNXR4424.
- 1-(5-Phosphoribosyl)-5-[(5-phosphoribosylamino)methylideneamino]imidazole-4-carboxamide <-> 5-[(5-phospho-1-deoxyribulos-1-ylamino)methylideneamino]-1-(5-phosphoribosyl)imidazole-4-carboxamide in the cytosol. 1-(5-phosphoribosyl)-5-[(5-phosphoribosylamino)methylideneamino)imidazole-4-carboxamide isomerase (EC 5.3.1.16), encoded by 796730.3.3794_6.peg. MetaNetX MNXR4439.
- L-glutamine + 5-[(5-phospho-1-deoxyribulos-1-ylamino)methylideneamino]-1-(5-phosphoribosyl)imidazole-4-carboxamide -> 5-Amino-1-(5-Phospho-D-ribosyl)imidazole-4-carboxamide + D-erythro-1-(Imidazol-4-yl)glycerol 3-phosphate + L-glutamate + H+ in the cytosol. Imidazole-glycerol-3-phosphate synthase (EC 2.4.2.-), encoded by 796730.3.3793_7.peg. MetaNetX MNXR31741.
- D-erythro-1-(Imidazol-4-yl)glycerol 3-phosphate -> H2O + 3-(Imidazol-4-yl)-2-oxopropyl phosphate in the cytosol. imidazoleglycerol-phosphate dehydratase (EC 4.2.1.19), encoded by 796730.3.3792_11_8.peg. MetaNetX MNXR3090.
- 2-Oxoglutarate + L-Histidinol phosphate <-> L-glutamate + 3-(Imidazol-4-yl)-2-oxopropyl phosphate in the cytosol. Histidinol-phosphate aminotransferase (EC 2.6.1.9), encoded by 796730.3.3791_9.peg. MetaNetX MNXR31722.
- H2O + L-Histidinol phosphate -> L-Histidinol + phosphate in the cytosol. histidinol-phosphatase (EC 3.1.3.15), encoded by 796730.3.3792_11_8.peg. MetaNetX MNXR2969.
- H2O + L-Histidinol + 2 NAD+ -> 3 H+ + L-histidine + 2 NADH in the cytosol. histidinol dehydrogenase (EC 1.1.1.23), encoded by 796730.3.3790_15.peg. MetaNetX MNXR2968.
- L-histidine -> Ammonium + Urocanate in the cytosol. Histidase (EC 4.3.1.3), encoded by SEEN425_RS03340 or WP_001095242.1. MetaNetX MNXR83116.
- H2O + Urocanate -> 4-Imidazolone-5-propanoate in the cytosol. Urocanase (EC 4.2.1.49), encoded by SEEN425_RS03335 or WP_001115210.1. KEGG R02914; MetaNetX MNXR105150.
- 4-Imidazolone-5-propanoate + H2O -> N-Formimidoyl-L-glutamate + H+ in the cytosol. Imidazolonepropionase (EC 3.5.2.7), encoded by SEEN425_RS03320 or WP_001249506.1. Rhea 23663; KEGG R02288; MetaNetX MNXR100896.
- N-Formimidoyl-L-glutamate + H2O + H+ -> Formamide + L-glutamate in the cytosol. formimidoylglutamase (EC 3.5.3.8), encoded by SEEN425_RS03325 or SEEN425_RS21485. MetaNetX MNXR33152.
- H+ + L-histidine -> CO2 + Histamine in the cytosol. Histidine Decarboxylase (EC 4.1.1.22, 4.1.1.28), encoded by SEEN425_RS21185 or WP_001005548.1. Rhea 20843; KEGG R01167; MetaNetX MNXR100581.
- L-Histidinol + NAD+ <-> H+ + L-Histidinal + NADH in the cytosol. L-histidinol:NAD+ oxidoreductase, encoded by (SEEN425_RS10480 or WP_000009622.1) or (SEEN425_RS10480 or WP_000009622.1). MetaNetX MNXR58251.
- H2O + L-Histidinal + NAD+ -> 2 H+ + L-histidine + NADH in the cytosol. L-histidinal:NAD+ oxidoreductase, encoded by (SEEN425_RS10480 or WP_000009622.1) or (WP_000009622.1 or SEEN425_RS10480). MetaNetX MNXR59227.
- H2O + imidazole-4-acetaldehyde + NAD+ -> 2 H+ + imidazol-4-ylacetate + NADH in the cytosol. Imidazole Acetaldeyde Dehydrogenase (EC 1.2.1.3), encoded by WP_000183994.1 or WP_000153505.1 or SEEN425_RS15940. Rhea 31062; KEGG R04065; MetaNetX MNXR95745.
- H2O + Indole-3-acetamide -> indole-3-acetate + Ammonium in the cytosol. iad[c] amidohydrolase (EC 3.5.1.4), encoded by SEEN425_RS25415. MetaNetX MNXR81679.
- H2O + N-Formyl-L-aspartate <-> L-aspartate + Formate in the cytosol. N-Formyl-L-aspartate amidohydrolase, encoded by WP_000026689.1 or SEEN425_RS06195.

Genes: 796730.3.3789_1.peg, SEEN425_RS03325, SEEN425_RS21485, SEEN425_RS03340, WP_001095242.1, SEEN425_RS21185, WP_001005548.1, 796730.3.3790_15.peg, SEEN425_RS10480, WP_000009622.1, 796730.3.3792_11_8.peg, 796730.3.3791_9.peg, 796730.3.3793_7.peg, WP_000183994.1, WP_000153505.1, SEEN425_RS15940, SEEN425_RS25415, SEEN425_RS03320, WP_001249506.1, WP_000026689.1, SEEN425_RS06195, 796730.3.3796_5_4.peg, 796730.3.3794_6.peg, SEEN425_RS03335, WP_001115210.1